De Novo Triacylglycerol Biosynthesis TG(i-24:0/13:0/i-21:0) (SMP0042535, PW043439)

Organism: Homo sapiens
Category: Metabolic

Reactions and transport:
1. NADH + Dihydroxyacetone phosphate + Hydrogen Ion => NAD + Glycerol 3-phosphate; catalyst: Glycerol-3-phosphate dehydrogenase [NAD(+)], cytoplasmic (GPD1)
2. Isotetracosanoyl-CoA + Glycerol 3-phosphate => Coenzyme A + LPA(i-24:0/0:0); catalyst: Glycerol-3-phosphate acyltransferase 1, mitochondrial (GPAM)
3. Tridecanoyl-CoA + LPA(i-24:0/0:0) => Coenzyme A + PA(i-24:0/13:0); catalyst: 1-acyl-sn-glycerol-3-phosphate acyltransferase alpha (AGPAT1)
4. Water + PA(i-24:0/13:0) => Phosphate + DG(i-24:0/13:0/0:0); catalyst: Phosphatidate phosphatase LPIN1 (LPIN1)
5. Isoheneicosanoyl-CoA + DG(i-24:0/13:0/0:0) => Coenzyme A + TG(i-24:0/13:0/i-21:0); catalyst: Diacylglycerol O-acyltransferase 1 (DGAT1)

Linked pathways:
Glycolysis via Dihydroxyacetone phosphate

Proteins:
Glycerol-3-phosphate acyltransferase 1, mitochondrial (GPAM, Q9HCL2); Glycerol-3-phosphate dehydrogenase [NAD(+)], cytoplasmic (GPD1, P21695); 1-acyl-sn-glycerol-3-phosphate acyltransferase alpha (AGPAT1, Q99943); Diacylglycerol O-acyltransferase 1 (DGAT1, O75907); Phosphatidate phosphatase LPIN1 (LPIN1, Q14693)

Metabolites:
Coenzyme A; DG(i-24:0/13:0/0:0); Dihydroxyacetone phosphate; Glycerol 3-phosphate; Hydrogen Ion; Isoheneicosanoyl-CoA; Isotetracosanoyl-CoA; LPA(i-24:0/0:0); NAD; NADH; PA(i-24:0/13:0); Phosphate; TG(i-24:0/13:0/i-21:0); Tridecanoyl-CoA; Water

Description:
A triglyceride (TG, triacylglycerol, TAG, or triacylglyceride) is an ester derived from glycerol and three fatty acids. Triglycerides are the main constituents of body fat in humans and other animals, as well as vegetable fat. They are also present in the blood to enable the bidirectional transference of adipose fat and blood glucose from the liver, and are a major component of human skin oils. (Wikipedia) De novo biosynthesis of triglycerides is also known as the phosphatidic acid pathway, and it is mainly associated with the liver and adipose tissue. All membrane-localized enzymes are coloured dark green in the image. First, dihydroxyacetone phosphate (or glycerone phosphate) from glycolysis is used by the cytosolic enzyme glycerol-3-phosphate dehydrogenase [NAD(+)] to synthesize sn-glycerol 3-phosphate. Second, the mitochondrial outer membrane enzyme glycerol-3-phosphate acyltransferase esterifies an acyl-group to the sn-1 position of sn-glycerol 3-phosphate to form 1-acyl-sn-glycerol 3-phosphate (lysophosphatidic acid or LPA). The next three steps are localized to the endoplasmic reticulum membrane. The enzyme 1-acyl-sn-glycerol-3-phosphate acyltransferase converts LPA into phosphatidic acid (1,2-diacyl-sn-glycerol 3-phosphate) by esterifying an acyl-group to the sn-2 position of the glycerol backbone. Next, magnesium-dependent phosphatidate phosphatase catalyzes the conversion of phosphatidic acid into diacylglycerol. Last, the enzyme diacylglycerol O-acyltransferase synthesizes triacylglycerol from diacylglycerol and a fatty acyl-CoA.

References:
PMID 18238778, PMID 21873652, PMID 16214399, PMID 8944226, PMID 24549054, PMID 7772607, PMID 14702039, PMID 17974005